Organism: Homo sapiens
Category: Metabolic

Summary
A triglyceride (TG, triacylglycerol, TAG, or triacylglyceride) is an ester derived from glycerol and three fatty acids. Triglycerides are the main constituents of body fat in humans and other animals, as well as vegetable fat. They are also present in the blood to enable the bidirectional transference of adipose fat and blood glucose from the liver, and are a major component of human skin oils. (Wikipedia) De novo biosynthesis of triglycerides is also known as the phosphatidic acid pathway, and it is mainly associated with the liver and adipose tissue. All membrane-localized enzymes are coloured dark green in the image. First, dihydroxyacetone phosphate (or glycerone phosphate) from glycolysis is used by the cytosolic enzyme glycerol-3-phosphate dehydrogenase [NAD(+)] to synthesize sn-glycerol 3-phosphate. Second, the mitochondrial outer membrane enzyme glycerol-3-phosphate acyltransferase esterifies an acyl-group to the sn-1 position of sn-glycerol 3-phosphate to form 1-acyl-sn-glycerol 3-phosphate (lysophosphatidic acid or LPA). The next three steps are localized to the endoplasmic reticulum membrane. The enzyme 1-acyl-sn-glycerol-3-phosphate acyltransferase converts LPA into phosphatidic acid (1,2-diacyl-sn-glycerol 3-phosphate) by esterifying an acyl-group to the sn-2 position of the glycerol backbone. Next, magnesium-dependent phosphatidate phosphatase catalyzes the conversion of phosphatidic acid into diacylglycerol. Last, the enzyme diacylglycerol O-acyltransferase synthesizes triacylglycerol from diacylglycerol and a fatty acyl-CoA.

Reactions
1. NADH + Dihydroxyacetone phosphate + Hydrogen Ion => NAD + Glycerol 3-phosphate; catalysed by Glycerol-3-phosphate dehydrogenase [NAD(+)], cytoplasmic (GPD1)
2. Heneicosanoyl-CoA + Glycerol 3-phosphate => Coenzyme A + LPA(21:0/0:0); catalysed by Glycerol-3-phosphate acyltransferase 1, mitochondrial (GPAM)
3. LPA(21:0/0:0) + Isoheptadecanoyl-CoA => Coenzyme A + PA(21:0/i-17:0); catalysed by 1-acyl-sn-glycerol-3-phosphate acyltransferase alpha (AGPAT1)
4. Water + PA(21:0/i-17:0) => DG(21:0/i-17:0/0:0) + Phosphate; catalysed by Phosphatidate phosphatase LPIN1 (LPIN1)
5. DG(21:0/i-17:0/0:0) + Lauroyl-CoA => Coenzyme A + TG(21:0/i-17:0/12:0); catalysed by Diacylglycerol O-acyltransferase 1 (DGAT1)

Linked pathways
Glycolysis via Dihydroxyacetone phosphate

Proteins
Glycerol-3-phosphate acyltransferase 1, mitochondrial (GPAM, Q9HCL2); Glycerol-3-phosphate dehydrogenase [NAD(+)], cytoplasmic (GPD1, P21695); 1-acyl-sn-glycerol-3-phosphate acyltransferase alpha (AGPAT1, Q99943); Diacylglycerol O-acyltransferase 1 (DGAT1, O75907); Phosphatidate phosphatase LPIN1 (LPIN1, Q14693)

Metabolites
Coenzyme A; DG(21:0/i-17:0/0:0); Dihydroxyacetone phosphate; Glycerol 3-phosphate; Heneicosanoyl-CoA; Hydrogen Ion; Isoheptadecanoyl-CoA; LPA(21:0/0:0); Lauroyl-CoA; NAD; NADH; PA(21:0/i-17:0); Phosphate; TG(21:0/i-17:0/12:0); Water

References
PMID 18238778, PMID 21873652, PMID 16214399, PMID 8944226, PMID 24549054, PMID 7772607, PMID 14702039, PMID 17974005

Pathway: De Novo Triacylglycerol Biosynthesis TG(21:0/i-17:0/12:0) (SMP0035809, PW036711)